One subsystem of KBase model GCF_000024225.1, a genome-scale metabolic model of Lancefieldella parvula DSM 20469: 4 reactions and 1 gene.
The model file names no subsystems; reactions are grouped by the subsystem or pathway that their identifiers have in BiGG, VMH, KEGG or MetaCyc, so a group may be only a fragment of its pathway.

1. 1-Deoxy-D-xylulose-5-phosphate pyruvate-lyase (carboxylating), EC 2.2.1.7
   Pyruvate + H+ + Glyceraldehyde3-phosphate -> CO2 + 1-deoxy-D-xylulose5-phosphate  (cytosol)
   Genes: APAR_RS00330

2. ATP:4-amino-2-methyl-5-phosphomethylpyrimidine phosphotransferase, EC 2.7.4.7
   ATP + H+ + 4-Amino-5-phosphomethyl-2-methylpyrimidine -> ADP + 4-Amino-2-methyl-5-diphosphomethylpyrimidine  (cytosol)

3. 2-methyl-4-amino-5-hydroxymethylpyrimidine-diphosphate:4-methyl-5-(2-phosphoethyl)-thiazole 2-methyl-4-aminopyridine-5-methenyltransferase, EC 2.5.1.3
   4-Methyl-5--2-phosphoethyl-thiazole + 4-Amino-2-methyl-5-diphosphomethylpyrimidine -> PPi + Thiamine phosphate  (cytosol)

4. ATP:thiamin-phosphate phosphotransferase, EC 2.7.4.16
   ATP + H+ + Thiamine phosphate -> ADP + TPP  (cytosol)

Subsystem: Thiamine metabolism